# Cardiolipin Biosynthesis CL(8:0/8:0/17:0/23:0) (SMP0345975)

Organism: Mus musculus
Category: Metabolite Pathway / Metabolic

## Summary
Cardiolipin (CL) is an important component of the inner mitochondrial membrane where it constitutes about 20% of the total lipid composition. It is essential for the optimal function of numerous enzymes that are involved in mitochondrial energy metabolism (Wikipedia). Cardiolipin biosynthesis occurs mainly in the mitochondria, but there also exists an alternative synthesis route for CDP-diacylglycerol that takes place in the endoplasmic reticulum. This second route may supplement this pathway. All membrane-localized enzymes are coloured dark green in the image. First, dihydroxyacetone phosphate (or glycerone phosphate) from glycolysis is used by the cytosolic enzyme glycerol-3-phosphate dehydrogenase [NAD(+)] to synthesize sn-glycerol 3-phosphate. Second, the mitochondrial outer membrane enzyme glycerol-3-phosphate acyltransferase esterifies an acyl-group to the sn-1 position of sn-glycerol 3-phosphate to form 1-acyl-sn-glycerol 3-phosphate (lysophosphatidic acid or LPA). Third, the enzyme 1-acyl-sn-glycerol-3-phosphate acyltransferase converts LPA into phosphatidic acid (PA or 1,2-diacyl-sn-glycerol 3-phosphate) by esterifying an acyl-group to the sn-2 position of the glycerol backbone. PA is then transferred to the inner mitochondrial membrane to continue cardiolipin synthesis. Fourth, magnesium-dependent phosphatidate cytidylyltransferase catalyzes the conversion of PA into CDP-diacylglycerol. Fifth, CDP-diacylglycerol--glycerol-3-phosphate 3-phosphatidyltransferase synthesizes phosphatidylglycerophosphate (PGP). Sixth, phosphatidylglycerophosphatase and protein-tyrosine phosphatase dephosphorylates PGP to form phosphatidylglycerol (PG). Last, cardiolipin synthase catalyzes the synthesis of cardiolipin by transferring a phosphatidyl group from a second CDP-diacylglycerol to PG. It requires a divalent metal cation cofactor.

## References
PMID 3027100, PMID 3755721, PMID 3015943, PMID 1721057, PMID 16682971, PMID 16141072